Reactions with no subsystem in Saccharomyces cerevisiae S288C (part 110 of 121)
Subsystem of pcSecYeast_NG (edkerk/pcSecYeastSpecies), a genome-scale metabolic model of Saccharomyces cerevisiae S288C. It holds 21536 reactions and 874 genes.

20323. r_YJR010C_A_peptide_translation
   382 H2O + 191 ATP + 191 GTP + 6 Ala-tRNA(Ala) + 3 Arg-tRNA(Arg) + 2 Asn-tRNA(Asn) + 4 Asp-tRNA(Asp) + 3 Cys-tRNA(Cys) + 10 Gln-tRNA(Gln) + 3 Glu-tRNA(Glu) + 3 Gly-tRNA(Gly) + 9 Ile-tRNA(Ile) + 12 Leu-tRNA(Leu) + 7 Lys-tRNA(Lys) + 3 Met-tRNA(Met) + 4 Phe-tRNA(Phe) + 5 Pro-tRNA(Pro) + 5 Ser-tRNA(Ser) + 3 Thr-tRNA(Thr) + 2 Trp-tRNA(Trp) + 4 Tyr-tRNA(Tyr) + 7 Val-tRNA(Val) => 382 H+ + 382 phosphate + 191 ADP + 191 GDP + 6 tRNA(Ala) + 3 tRNA(Arg) + 2 tRNA(Asn) + 4 tRNA(Asp) + 3 tRNA(Cys) + 10 tRNA(Gln) + 3 tRNA(Glu) + 3 tRNA(Gly) + 9 tRNA(Ile) + 12 tRNA(Leu) + 7 tRNA(Lys) + 3 tRNA(Met) + 4 tRNA(Phe) + 5 tRNA(Pro) + 5 tRNA(Ser) + 3 tRNA(Thr) + 2 tRNA(Trp) + 4 tRNA(Tyr) + 7 tRNA(Val) + YJR010C_A_peptide  (cytoplasm)

20324. r_YJR031C_peptide_translation
   5638 H2O + 2819 ATP + 2819 GTP + 69 Ala-tRNA(Ala) + 49 Arg-tRNA(Arg) + 82 Asn-tRNA(Asn) + 101 Asp-tRNA(Asp) + 16 Cys-tRNA(Cys) + 58 Gln-tRNA(Gln) + 99 Glu-tRNA(Glu) + 45 Gly-tRNA(Gly) + 19 His-tRNA(His) + 127 Ile-tRNA(Ile) + 175 Leu-tRNA(Leu) + 92 Lys-tRNA(Lys) + 26 Met-tRNA(Met) + 73 Phe-tRNA(Phe) + 45 Pro-tRNA(Pro) + 134 Ser-tRNA(Ser) + 76 Thr-tRNA(Thr) + 8 Trp-tRNA(Trp) + 35 Tyr-tRNA(Tyr) + 80 Val-tRNA(Val) => 5638 H+ + 5638 phosphate + 2819 ADP + 2819 GDP + 69 tRNA(Ala) + 49 tRNA(Arg) + 82 tRNA(Asn) + 101 tRNA(Asp) + 16 tRNA(Cys) + 58 tRNA(Gln) + 99 tRNA(Glu) + 45 tRNA(Gly) + 19 tRNA(His) + 127 tRNA(Ile) + 175 tRNA(Leu) + 92 tRNA(Lys) + 26 tRNA(Met) + 73 tRNA(Phe) + 45 tRNA(Pro) + 134 tRNA(Ser) + 76 tRNA(Thr) + 8 tRNA(Trp) + 35 tRNA(Tyr) + 80 tRNA(Val) + YJR031C_peptide  (cytoplasm)

20325. r_YKL073W_peptide_translation
   3530 H2O + 1765 ATP + 1765 GTP + 46 Ala-tRNA(Ala) + 39 Arg-tRNA(Arg) + 58 Asn-tRNA(Asn) + 52 Asp-tRNA(Asp) + 3 Cys-tRNA(Cys) + 35 Gln-tRNA(Gln) + 84 Glu-tRNA(Glu) + 41 Gly-tRNA(Gly) + 14 His-tRNA(His) + 63 Ile-tRNA(Ile) + 92 Leu-tRNA(Leu) + 68 Lys-tRNA(Lys) + 16 Met-tRNA(Met) + 41 Phe-tRNA(Phe) + 29 Pro-tRNA(Pro) + 77 Ser-tRNA(Ser) + 51 Thr-tRNA(Thr) + 2 Trp-tRNA(Trp) + 21 Tyr-tRNA(Tyr) + 50 Val-tRNA(Val) => 3530 H+ + 3530 phosphate + 1765 ADP + 1765 GDP + 46 tRNA(Ala) + 39 tRNA(Arg) + 58 tRNA(Asn) + 52 tRNA(Asp) + 3 tRNA(Cys) + 35 tRNA(Gln) + 84 tRNA(Glu) + 41 tRNA(Gly) + 14 tRNA(His) + 63 tRNA(Ile) + 92 tRNA(Leu) + 68 tRNA(Lys) + 16 tRNA(Met) + 41 tRNA(Phe) + 29 tRNA(Pro) + 77 tRNA(Ser) + 51 tRNA(Thr) + 2 tRNA(Trp) + 21 tRNA(Tyr) + 50 tRNA(Val) + YKL073W_peptide  (cytoplasm)

20326. r_YKL122C_peptide_translation
   674 H2O + 337 ATP + 337 GTP + 10 Ala-tRNA(Ala) + 5 Arg-tRNA(Arg) + 16 Asn-tRNA(Asn) + 6 Asp-tRNA(Asp) + 6 Gln-tRNA(Gln) + 5 Glu-tRNA(Glu) + 7 Gly-tRNA(Gly) + 2 His-tRNA(His) + 11 Ile-tRNA(Ile) + 9 Leu-tRNA(Leu) + 32 Lys-tRNA(Lys) + 2 Met-tRNA(Met) + 4 Phe-tRNA(Phe) + 8 Pro-tRNA(Pro) + 19 Ser-tRNA(Ser) + 13 Thr-tRNA(Thr) + 3 Tyr-tRNA(Tyr) + 10 Val-tRNA(Val) => 674 H+ + 674 phosphate + 337 ADP + 337 GDP + 10 tRNA(Ala) + 5 tRNA(Arg) + 16 tRNA(Asn) + 6 tRNA(Asp) + 6 tRNA(Gln) + 5 tRNA(Glu) + 7 tRNA(Gly) + 2 tRNA(His) + 11 tRNA(Ile) + 9 tRNA(Leu) + 32 tRNA(Lys) + 2 tRNA(Met) + 4 tRNA(Phe) + 8 tRNA(Pro) + 19 tRNA(Ser) + 13 tRNA(Thr) + 3 tRNA(Tyr) + 10 tRNA(Val) + YKL122C_peptide  (cytoplasm)

20327. r_YKL135C_peptide_translation
   2910 H2O + 1455 ATP + 1455 GTP + 41 Ala-tRNA(Ala) + 26 Arg-tRNA(Arg) + 43 Asn-tRNA(Asn) + 52 Asp-tRNA(Asp) + 14 Cys-tRNA(Cys) + 31 Gln-tRNA(Gln) + 47 Glu-tRNA(Glu) + 24 Gly-tRNA(Gly) + 11 His-tRNA(His) + 54 Ile-tRNA(Ile) + 99 Leu-tRNA(Leu) + 50 Lys-tRNA(Lys) + 25 Met-tRNA(Met) + 20 Phe-tRNA(Phe) + 27 Pro-tRNA(Pro) + 51 Ser-tRNA(Ser) + 39 Thr-tRNA(Thr) + 4 Trp-tRNA(Trp) + 19 Tyr-tRNA(Tyr) + 50 Val-tRNA(Val) => 2910 H+ + 2910 phosphate + 1455 ADP + 1455 GDP + 41 tRNA(Ala) + 26 tRNA(Arg) + 43 tRNA(Asn) + 52 tRNA(Asp) + 14 tRNA(Cys) + 31 tRNA(Gln) + 47 tRNA(Glu) + 24 tRNA(Gly) + 11 tRNA(His) + 54 tRNA(Ile) + 99 tRNA(Leu) + 50 tRNA(Lys) + 25 tRNA(Met) + 20 tRNA(Phe) + 27 tRNA(Pro) + 51 tRNA(Ser) + 39 tRNA(Thr) + 4 tRNA(Trp) + 19 tRNA(Tyr) + 50 tRNA(Val) + YKL135C_peptide  (cytoplasm)

20328. r_YKL154W_peptide_translation
   982 H2O + 491 ATP + 491 GTP + 16 Ala-tRNA(Ala) + 9 Arg-tRNA(Arg) + 9 Asn-tRNA(Asn) + 14 Asp-tRNA(Asp) + 3 Cys-tRNA(Cys) + 8 Gln-tRNA(Gln) + 17 Glu-tRNA(Glu) + 11 Gly-tRNA(Gly) + His-tRNA(His) + 22 Ile-tRNA(Ile) + 26 Leu-tRNA(Leu) + 23 Lys-tRNA(Lys) + 3 Met-tRNA(Met) + 8 Phe-tRNA(Phe) + 8 Pro-tRNA(Pro) + 24 Ser-tRNA(Ser) + 19 Thr-tRNA(Thr) + 2 Trp-tRNA(Trp) + 5 Tyr-tRNA(Tyr) + 17 Val-tRNA(Val) => 982 H+ + 982 phosphate + 491 ADP + 491 GDP + 16 tRNA(Ala) + 9 tRNA(Arg) + 9 tRNA(Asn) + 14 tRNA(Asp) + 3 tRNA(Cys) + 8 tRNA(Gln) + 17 tRNA(Glu) + 11 tRNA(Gly) + tRNA(His) + 22 tRNA(Ile) + 26 tRNA(Leu) + 23 tRNA(Lys) + 3 tRNA(Met) + 8 tRNA(Phe) + 8 tRNA(Pro) + 24 tRNA(Ser) + 19 tRNA(Thr) + 2 tRNA(Trp) + 5 tRNA(Tyr) + 17 tRNA(Val) + YKL154W_peptide  (cytoplasm)

20329. r_YKL210W_peptide_translation
   4102 H2O + 2051 ATP + 2051 GTP + 58 Ala-tRNA(Ala) + 33 Arg-tRNA(Arg) + 61 Asn-tRNA(Asn) + 81 Asp-tRNA(Asp) + 10 Cys-tRNA(Cys) + 34 Gln-tRNA(Gln) + 71 Glu-tRNA(Glu) + 66 Gly-tRNA(Gly) + 16 His-tRNA(His) + 58 Ile-tRNA(Ile) + 97 Leu-tRNA(Leu) + 79 Lys-tRNA(Lys) + 15 Met-tRNA(Met) + 65 Phe-tRNA(Phe) + 49 Pro-tRNA(Pro) + 73 Ser-tRNA(Ser) + 53 Thr-tRNA(Thr) + 6 Trp-tRNA(Trp) + 25 Tyr-tRNA(Tyr) + 75 Val-tRNA(Val) => 4102 H+ + 4102 phosphate + 2051 ADP + 2051 GDP + 58 tRNA(Ala) + 33 tRNA(Arg) + 61 tRNA(Asn) + 81 tRNA(Asp) + 10 tRNA(Cys) + 34 tRNA(Gln) + 71 tRNA(Glu) + 66 tRNA(Gly) + 16 tRNA(His) + 58 tRNA(Ile) + 97 tRNA(Leu) + 79 tRNA(Lys) + 15 tRNA(Met) + 65 tRNA(Phe) + 49 tRNA(Pro) + 73 tRNA(Ser) + 53 tRNA(Thr) + 6 tRNA(Trp) + 25 tRNA(Tyr) + 75 tRNA(Val) + YKL210W_peptide  (cytoplasm)

20330. r_YKR001C_peptide_translation
   2822 H2O + 1411 ATP + 1411 GTP + 36 Ala-tRNA(Ala) + 31 Arg-tRNA(Arg) + 31 Asn-tRNA(Asn) + 41 Asp-tRNA(Asp) + 2 Cys-tRNA(Cys) + 31 Gln-tRNA(Gln) + 53 Glu-tRNA(Glu) + 39 Gly-tRNA(Gly) + 13 His-tRNA(His) + 60 Ile-tRNA(Ile) + 70 Leu-tRNA(Leu) + 64 Lys-tRNA(Lys) + 15 Met-tRNA(Met) + 22 Phe-tRNA(Phe) + 38 Pro-tRNA(Pro) + 55 Ser-tRNA(Ser) + 40 Thr-tRNA(Thr) + Trp-tRNA(Trp) + 17 Tyr-tRNA(Tyr) + 46 Val-tRNA(Val) => 2822 H+ + 2822 phosphate + 1411 ADP + 1411 GDP + 36 tRNA(Ala) + 31 tRNA(Arg) + 31 tRNA(Asn) + 41 tRNA(Asp) + 2 tRNA(Cys) + 31 tRNA(Gln) + 53 tRNA(Glu) + 39 tRNA(Gly) + 13 tRNA(His) + 60 tRNA(Ile) + 70 tRNA(Leu) + 64 tRNA(Lys) + 15 tRNA(Met) + 22 tRNA(Phe) + 38 tRNA(Pro) + 55 tRNA(Ser) + 40 tRNA(Thr) + tRNA(Trp) + 17 tRNA(Tyr) + 46 tRNA(Val) + YKR001C_peptide  (cytoplasm)

20331. r_YKR068C_peptide_translation
   778 H2O + 389 ATP + 389 GTP + 7 Ala-tRNA(Ala) + 7 Arg-tRNA(Arg) + 13 Asn-tRNA(Asn) + 14 Asp-tRNA(Asp) + 6 Cys-tRNA(Cys) + 5 Gln-tRNA(Gln) + 14 Glu-tRNA(Glu) + 8 Gly-tRNA(Gly) + 2 His-tRNA(His) + 15 Ile-tRNA(Ile) + 23 Leu-tRNA(Leu) + 14 Lys-tRNA(Lys) + 7 Met-tRNA(Met) + 8 Phe-tRNA(Phe) + 5 Pro-tRNA(Pro) + 14 Ser-tRNA(Ser) + 12 Thr-tRNA(Thr) + 4 Trp-tRNA(Trp) + 5 Tyr-tRNA(Tyr) + 11 Val-tRNA(Val) => 778 H+ + 778 phosphate + 389 ADP + 389 GDP + 7 tRNA(Ala) + 7 tRNA(Arg) + 13 tRNA(Asn) + 14 tRNA(Asp) + 6 tRNA(Cys) + 5 tRNA(Gln) + 14 tRNA(Glu) + 8 tRNA(Gly) + 2 tRNA(His) + 15 tRNA(Ile) + 23 tRNA(Leu) + 14 tRNA(Lys) + 7 tRNA(Met) + 8 tRNA(Phe) + 5 tRNA(Pro) + 14 tRNA(Ser) + 12 tRNA(Thr) + 4 tRNA(Trp) + 5 tRNA(Tyr) + 11 tRNA(Val) + YKR068C_peptide  (cytoplasm)

20332. r_YLR066W_peptide_translation
   742 H2O + 371 ATP + 371 GTP + 6 Ala-tRNA(Ala) + 5 Arg-tRNA(Arg) + 18 Asn-tRNA(Asn) + 11 Asp-tRNA(Asp) + 7 Gln-tRNA(Gln) + 8 Glu-tRNA(Glu) + 8 Gly-tRNA(Gly) + His-tRNA(His) + 12 Ile-tRNA(Ile) + 12 Leu-tRNA(Leu) + 16 Lys-tRNA(Lys) + 6 Met-tRNA(Met) + 13 Phe-tRNA(Phe) + 3 Pro-tRNA(Pro) + 14 Ser-tRNA(Ser) + 13 Thr-tRNA(Thr) + 5 Trp-tRNA(Trp) + 8 Tyr-tRNA(Tyr) + 19 Val-tRNA(Val) => 742 H+ + 742 phosphate + 371 ADP + 371 GDP + 6 tRNA(Ala) + 5 tRNA(Arg) + 18 tRNA(Asn) + 11 tRNA(Asp) + 7 tRNA(Gln) + 8 tRNA(Glu) + 8 tRNA(Gly) + tRNA(His) + 12 tRNA(Ile) + 12 tRNA(Leu) + 16 tRNA(Lys) + 6 tRNA(Met) + 13 tRNA(Phe) + 3 tRNA(Pro) + 14 tRNA(Ser) + 13 tRNA(Thr) + 5 tRNA(Trp) + 8 tRNA(Tyr) + 19 tRNA(Val) + YLR066W_peptide  (cytoplasm)

20333. r_YLR078C_peptide_translation
   982 H2O + 491 ATP + 491 GTP + 15 Ala-tRNA(Ala) + 10 Arg-tRNA(Arg) + 20 Asn-tRNA(Asn) + 10 Asp-tRNA(Asp) + 18 Gln-tRNA(Gln) + 16 Glu-tRNA(Glu) + 16 Gly-tRNA(Gly) + 4 His-tRNA(His) + 14 Ile-tRNA(Ile) + 26 Leu-tRNA(Leu) + 19 Lys-tRNA(Lys) + 6 Met-tRNA(Met) + 10 Phe-tRNA(Phe) + 4 Pro-tRNA(Pro) + 21 Ser-tRNA(Ser) + 13 Thr-tRNA(Thr) + 2 Trp-tRNA(Trp) + 8 Tyr-tRNA(Tyr) + 13 Val-tRNA(Val) => 982 H+ + 982 phosphate + 491 ADP + 491 GDP + 15 tRNA(Ala) + 10 tRNA(Arg) + 20 tRNA(Asn) + 10 tRNA(Asp) + 18 tRNA(Gln) + 16 tRNA(Glu) + 16 tRNA(Gly) + 4 tRNA(His) + 14 tRNA(Ile) + 26 tRNA(Leu) + 19 tRNA(Lys) + 6 tRNA(Met) + 10 tRNA(Phe) + 4 tRNA(Pro) + 21 tRNA(Ser) + 13 tRNA(Thr) + 2 tRNA(Trp) + 8 tRNA(Tyr) + 13 tRNA(Val) + YLR078C_peptide  (cytoplasm)

20334. r_YLR088W_peptide_translation
   2462 H2O + 1231 ATP + 1231 GTP + 41 Ala-tRNA(Ala) + 23 Arg-tRNA(Arg) + 32 Asn-tRNA(Asn) + 19 Asp-tRNA(Asp) + 6 Cys-tRNA(Cys) + 16 Gln-tRNA(Gln) + 36 Glu-tRNA(Glu) + 31 Gly-tRNA(Gly) + 13 His-tRNA(His) + 48 Ile-tRNA(Ile) + 78 Leu-tRNA(Leu) + 23 Lys-tRNA(Lys) + 20 Met-tRNA(Met) + 40 Phe-tRNA(Phe) + 24 Pro-tRNA(Pro) + 66 Ser-tRNA(Ser) + 27 Thr-tRNA(Thr) + 15 Trp-tRNA(Trp) + 18 Tyr-tRNA(Tyr) + 39 Val-tRNA(Val) => 2462 H+ + 2462 phosphate + 1231 ADP + 1231 GDP + 41 tRNA(Ala) + 23 tRNA(Arg) + 32 tRNA(Asn) + 19 tRNA(Asp) + 6 tRNA(Cys) + 16 tRNA(Gln) + 36 tRNA(Glu) + 31 tRNA(Gly) + 13 tRNA(His) + 48 tRNA(Ile) + 78 tRNA(Leu) + 23 tRNA(Lys) + 20 tRNA(Met) + 40 tRNA(Phe) + 24 tRNA(Pro) + 66 tRNA(Ser) + 27 tRNA(Thr) + 15 tRNA(Trp) + 18 tRNA(Tyr) + 39 tRNA(Val) + YLR088W_peptide  (cytoplasm)

20335. r_YLR166C_peptide_translation
   3490 H2O + 1745 ATP + 1745 GTP + 29 Ala-tRNA(Ala) + 26 Arg-tRNA(Arg) + 73 Asn-tRNA(Asn) + 51 Asp-tRNA(Asp) + 4 Cys-tRNA(Cys) + 37 Gln-tRNA(Gln) + 62 Glu-tRNA(Glu) + 21 Gly-tRNA(Gly) + 17 His-tRNA(His) + 79 Ile-tRNA(Ile) + 108 Leu-tRNA(Leu) + 75 Lys-tRNA(Lys) + 16 Met-tRNA(Met) + 47 Phe-tRNA(Phe) + 16 Pro-tRNA(Pro) + 79 Ser-tRNA(Ser) + 51 Thr-tRNA(Thr) + 5 Trp-tRNA(Trp) + 25 Tyr-tRNA(Tyr) + 51 Val-tRNA(Val) => 3490 H+ + 3490 phosphate + 1745 ADP + 1745 GDP + 29 tRNA(Ala) + 26 tRNA(Arg) + 73 tRNA(Asn) + 51 tRNA(Asp) + 4 tRNA(Cys) + 37 tRNA(Gln) + 62 tRNA(Glu) + 21 tRNA(Gly) + 17 tRNA(His) + 79 tRNA(Ile) + 108 tRNA(Leu) + 75 tRNA(Lys) + 16 tRNA(Met) + 47 tRNA(Phe) + 16 tRNA(Pro) + 79 tRNA(Ser) + 51 tRNA(Thr) + 5 tRNA(Trp) + 25 tRNA(Tyr) + 51 tRNA(Val) + YLR166C_peptide  (cytoplasm)

20336. r_YLR170C_peptide_translation
   630 H2O + 315 ATP + 315 GTP + 6 Ala-tRNA(Ala) + 7 Arg-tRNA(Arg) + 8 Asn-tRNA(Asn) + 10 Asp-tRNA(Asp) + 3 Cys-tRNA(Cys) + 2 Gln-tRNA(Gln) + 11 Glu-tRNA(Glu) + 5 Gly-tRNA(Gly) + 4 His-tRNA(His) + 13 Ile-tRNA(Ile) + 16 Leu-tRNA(Leu) + 13 Lys-tRNA(Lys) + 10 Met-tRNA(Met) + 5 Phe-tRNA(Phe) + 3 Pro-tRNA(Pro) + 9 Ser-tRNA(Ser) + 10 Thr-tRNA(Thr) + Trp-tRNA(Trp) + 8 Tyr-tRNA(Tyr) + 13 Val-tRNA(Val) => 630 H+ + 630 phosphate + 315 ADP + 315 GDP + 6 tRNA(Ala) + 7 tRNA(Arg) + 8 tRNA(Asn) + 10 tRNA(Asp) + 3 tRNA(Cys) + 2 tRNA(Gln) + 11 tRNA(Glu) + 5 tRNA(Gly) + 4 tRNA(His) + 13 tRNA(Ile) + 16 tRNA(Leu) + 13 tRNA(Lys) + 10 tRNA(Met) + 5 tRNA(Phe) + 3 tRNA(Pro) + 9 tRNA(Ser) + 10 tRNA(Thr) + tRNA(Trp) + 8 tRNA(Tyr) + 13 tRNA(Val) + YLR170C_peptide  (cytoplasm)

20337. r_YLR207W_peptide_translation
   3338 H2O + 1669 ATP + 1669 GTP + 70 Ala-tRNA(Ala) + 41 Arg-tRNA(Arg) + 54 Asn-tRNA(Asn) + 42 Asp-tRNA(Asp) + 7 Cys-tRNA(Cys) + 53 Gln-tRNA(Gln) + 50 Glu-tRNA(Glu) + 44 Gly-tRNA(Gly) + 22 His-tRNA(His) + 51 Ile-tRNA(Ile) + 74 Leu-tRNA(Leu) + 41 Lys-tRNA(Lys) + 25 Met-tRNA(Met) + 35 Phe-tRNA(Phe) + 30 Pro-tRNA(Pro) + 58 Ser-tRNA(Ser) + 39 Thr-tRNA(Thr) + 13 Trp-tRNA(Trp) + 49 Tyr-tRNA(Tyr) + 36 Val-tRNA(Val) => 3338 H+ + 3338 phosphate + 1669 ADP + 1669 GDP + 70 tRNA(Ala) + 41 tRNA(Arg) + 54 tRNA(Asn) + 42 tRNA(Asp) + 7 tRNA(Cys) + 53 tRNA(Gln) + 50 tRNA(Glu) + 44 tRNA(Gly) + 22 tRNA(His) + 51 tRNA(Ile) + 74 tRNA(Leu) + 41 tRNA(Lys) + 25 tRNA(Met) + 35 tRNA(Phe) + 30 tRNA(Pro) + 58 tRNA(Ser) + 39 tRNA(Thr) + 13 tRNA(Trp) + 49 tRNA(Tyr) + 36 tRNA(Val) + YLR207W_peptide  (cytoplasm)

20338. r_YLR208W_peptide_translation
   1194 H2O + 597 ATP + 597 GTP + 23 Ala-tRNA(Ala) + 8 Arg-tRNA(Arg) + 13 Asn-tRNA(Asn) + 17 Asp-tRNA(Asp) + 3 Cys-tRNA(Cys) + 7 Gln-tRNA(Gln) + 23 Glu-tRNA(Glu) + 22 Gly-tRNA(Gly) + 12 His-tRNA(His) + 16 Ile-tRNA(Ile) + 24 Leu-tRNA(Leu) + 20 Lys-tRNA(Lys) + 2 Met-tRNA(Met) + 5 Phe-tRNA(Phe) + 10 Pro-tRNA(Pro) + 26 Ser-tRNA(Ser) + 18 Thr-tRNA(Thr) + 15 Trp-tRNA(Trp) + 7 Tyr-tRNA(Tyr) + 27 Val-tRNA(Val) => 1194 H+ + 1194 phosphate + 597 ADP + 597 GDP + 23 tRNA(Ala) + 8 tRNA(Arg) + 13 tRNA(Asn) + 17 tRNA(Asp) + 3 tRNA(Cys) + 7 tRNA(Gln) + 23 tRNA(Glu) + 22 tRNA(Gly) + 12 tRNA(His) + 16 tRNA(Ile) + 24 tRNA(Leu) + 20 tRNA(Lys) + 2 tRNA(Met) + 5 tRNA(Phe) + 10 tRNA(Pro) + 26 tRNA(Ser) + 18 tRNA(Thr) + 15 tRNA(Trp) + 7 tRNA(Tyr) + 27 tRNA(Val) + YLR208W_peptide  (cytoplasm)

20339. r_YLR292C_peptide_translation
   778 H2O + 389 ATP + 389 GTP + 20 Ala-tRNA(Ala) + 9 Arg-tRNA(Arg) + 12 Asn-tRNA(Asn) + 8 Asp-tRNA(Asp) + 3 Cys-tRNA(Cys) + 9 Gln-tRNA(Gln) + 17 Glu-tRNA(Glu) + 8 Gly-tRNA(Gly) + 2 His-tRNA(His) + 11 Ile-tRNA(Ile) + 32 Leu-tRNA(Leu) + 13 Lys-tRNA(Lys) + 7 Met-tRNA(Met) + 6 Phe-tRNA(Phe) + 7 Pro-tRNA(Pro) + 8 Ser-tRNA(Ser) + 11 Thr-tRNA(Thr) + 2 Trp-tRNA(Trp) + 2 Tyr-tRNA(Tyr) + 7 Val-tRNA(Val) => 778 H+ + 778 phosphate + 389 ADP + 389 GDP + 20 tRNA(Ala) + 9 tRNA(Arg) + 12 tRNA(Asn) + 8 tRNA(Asp) + 3 tRNA(Cys) + 9 tRNA(Gln) + 17 tRNA(Glu) + 8 tRNA(Gly) + 2 tRNA(His) + 11 tRNA(Ile) + 32 tRNA(Leu) + 13 tRNA(Lys) + 7 tRNA(Met) + 6 tRNA(Phe) + 7 tRNA(Pro) + 8 tRNA(Ser) + 11 tRNA(Thr) + 2 tRNA(Trp) + 2 tRNA(Tyr) + 7 tRNA(Val) + YLR292C_peptide  (cytoplasm)

20340. r_YLR378C_peptide_translation
   1926 H2O + 963 ATP + 963 GTP + 34 Ala-tRNA(Ala) + 19 Arg-tRNA(Arg) + 13 Asn-tRNA(Asn) + 11 Asp-tRNA(Asp) + 3 Cys-tRNA(Cys) + 23 Gln-tRNA(Gln) + 19 Glu-tRNA(Glu) + 40 Gly-tRNA(Gly) + His-tRNA(His) + 47 Ile-tRNA(Ile) + 66 Leu-tRNA(Leu) + 22 Lys-tRNA(Lys) + 15 Met-tRNA(Met) + 29 Phe-tRNA(Phe) + 24 Pro-tRNA(Pro) + 36 Ser-tRNA(Ser) + 30 Thr-tRNA(Thr) + 5 Trp-tRNA(Trp) + 18 Tyr-tRNA(Tyr) + 26 Val-tRNA(Val) => 1926 H+ + 1926 phosphate + 963 ADP + 963 GDP + 34 tRNA(Ala) + 19 tRNA(Arg) + 13 tRNA(Asn) + 11 tRNA(Asp) + 3 tRNA(Cys) + 23 tRNA(Gln) + 19 tRNA(Glu) + 40 tRNA(Gly) + tRNA(His) + 47 tRNA(Ile) + 66 tRNA(Leu) + 22 tRNA(Lys) + 15 tRNA(Met) + 29 tRNA(Phe) + 24 tRNA(Pro) + 36 tRNA(Ser) + 30 tRNA(Thr) + 5 tRNA(Trp) + 18 tRNA(Tyr) + 26 tRNA(Val) + YLR378C_peptide  (cytoplasm)

20341. r_YLR459W_peptide_translation
   1582 H2O + 791 ATP + 791 GTP + 23 Ala-tRNA(Ala) + 10 Arg-tRNA(Arg) + 16 Asn-tRNA(Asn) + 8 Asp-tRNA(Asp) + 4 Cys-tRNA(Cys) + 12 Gln-tRNA(Gln) + 7 Glu-tRNA(Glu) + 18 Gly-tRNA(Gly) + 6 His-tRNA(His) + 44 Ile-tRNA(Ile) + 66 Leu-tRNA(Leu) + 12 Lys-tRNA(Lys) + 6 Met-tRNA(Met) + 37 Phe-tRNA(Phe) + 19 Pro-tRNA(Pro) + 39 Ser-tRNA(Ser) + 15 Thr-tRNA(Thr) + 8 Trp-tRNA(Trp) + 20 Tyr-tRNA(Tyr) + 25 Val-tRNA(Val) => 1582 H+ + 1582 phosphate + 791 ADP + 791 GDP + 23 tRNA(Ala) + 10 tRNA(Arg) + 16 tRNA(Asn) + 8 tRNA(Asp) + 4 tRNA(Cys) + 12 tRNA(Gln) + 7 tRNA(Glu) + 18 tRNA(Gly) + 6 tRNA(His) + 44 tRNA(Ile) + 66 tRNA(Leu) + 12 tRNA(Lys) + 6 tRNA(Met) + 37 tRNA(Phe) + 19 tRNA(Pro) + 39 tRNA(Ser) + 15 tRNA(Thr) + 8 tRNA(Trp) + 20 tRNA(Tyr) + 25 tRNA(Val) + YLR459W_peptide  (cytoplasm)

20342. r_YML012W_peptide_translation
   850 H2O + 425 ATP + 425 GTP + 13 Ala-tRNA(Ala) + 18 Arg-tRNA(Arg) + 11 Asn-tRNA(Asn) + 15 Asp-tRNA(Asp) + 2 Cys-tRNA(Cys) + 9 Gln-tRNA(Gln) + 17 Glu-tRNA(Glu) + 10 Gly-tRNA(Gly) + 3 His-tRNA(His) + 15 Ile-tRNA(Ile) + 20 Leu-tRNA(Leu) + 9 Lys-tRNA(Lys) + 2 Met-tRNA(Met) + 9 Phe-tRNA(Phe) + 3 Pro-tRNA(Pro) + 15 Ser-tRNA(Ser) + 11 Thr-tRNA(Thr) + 3 Trp-tRNA(Trp) + 5 Tyr-tRNA(Tyr) + 22 Val-tRNA(Val) => 850 H+ + 850 phosphate + 425 ADP + 425 GDP + 13 tRNA(Ala) + 18 tRNA(Arg) + 11 tRNA(Asn) + 15 tRNA(Asp) + 2 tRNA(Cys) + 9 tRNA(Gln) + 17 tRNA(Glu) + 10 tRNA(Gly) + 3 tRNA(His) + 15 tRNA(Ile) + 20 tRNA(Leu) + 9 tRNA(Lys) + 2 tRNA(Met) + 9 tRNA(Phe) + 3 tRNA(Pro) + 15 tRNA(Ser) + 11 tRNA(Thr) + 3 tRNA(Trp) + 5 tRNA(Tyr) + 22 tRNA(Val) + YML012W_peptide  (cytoplasm)

20343. r_YML013W_peptide_translation
   2342 H2O + 1171 ATP + 1171 GTP + 28 Ala-tRNA(Ala) + 25 Arg-tRNA(Arg) + 29 Asn-tRNA(Asn) + 34 Asp-tRNA(Asp) + 6 Cys-tRNA(Cys) + 22 Gln-tRNA(Gln) + 53 Glu-tRNA(Glu) + 23 Gly-tRNA(Gly) + 14 His-tRNA(His) + 33 Ile-tRNA(Ile) + 74 Leu-tRNA(Leu) + 42 Lys-tRNA(Lys) + 12 Met-tRNA(Met) + 30 Phe-tRNA(Phe) + 34 Pro-tRNA(Pro) + 40 Ser-tRNA(Ser) + 38 Thr-tRNA(Thr) + 7 Trp-tRNA(Trp) + 12 Tyr-tRNA(Tyr) + 29 Val-tRNA(Val) => 2342 H+ + 2342 phosphate + 1171 ADP + 1171 GDP + 28 tRNA(Ala) + 25 tRNA(Arg) + 29 tRNA(Asn) + 34 tRNA(Asp) + 6 tRNA(Cys) + 22 tRNA(Gln) + 53 tRNA(Glu) + 23 tRNA(Gly) + 14 tRNA(His) + 33 tRNA(Ile) + 74 tRNA(Leu) + 42 tRNA(Lys) + 12 tRNA(Met) + 30 tRNA(Phe) + 34 tRNA(Pro) + 40 tRNA(Ser) + 38 tRNA(Thr) + 7 tRNA(Trp) + 12 tRNA(Tyr) + 29 tRNA(Val) + YML013W_peptide  (cytoplasm)

20344. r_YML019W_peptide_translation
   1334 H2O + 667 ATP + 667 GTP + 17 Ala-tRNA(Ala) + 6 Arg-tRNA(Arg) + 17 Asn-tRNA(Asn) + 11 Asp-tRNA(Asp) + 7 Cys-tRNA(Cys) + 14 Gln-tRNA(Gln) + 10 Glu-tRNA(Glu) + 14 Gly-tRNA(Gly) + 5 His-tRNA(His) + 31 Ile-tRNA(Ile) + 32 Leu-tRNA(Leu) + 20 Lys-tRNA(Lys) + 11 Met-tRNA(Met) + 27 Phe-tRNA(Phe) + 16 Pro-tRNA(Pro) + 28 Ser-tRNA(Ser) + 15 Thr-tRNA(Thr) + 5 Trp-tRNA(Trp) + 18 Tyr-tRNA(Tyr) + 29 Val-tRNA(Val) => 1334 H+ + 1334 phosphate + 667 ADP + 667 GDP + 17 tRNA(Ala) + 6 tRNA(Arg) + 17 tRNA(Asn) + 11 tRNA(Asp) + 7 tRNA(Cys) + 14 tRNA(Gln) + 10 tRNA(Glu) + 14 tRNA(Gly) + 5 tRNA(His) + 31 tRNA(Ile) + 32 tRNA(Leu) + 20 tRNA(Lys) + 11 tRNA(Met) + 27 tRNA(Phe) + 16 tRNA(Pro) + 28 tRNA(Ser) + 15 tRNA(Thr) + 5 tRNA(Trp) + 18 tRNA(Tyr) + 29 tRNA(Val) + YML019W_peptide  (cytoplasm)

20345. r_YML029W_peptide_translation
   3358 H2O + 1679 ATP + 1679 GTP + 33 Ala-tRNA(Ala) + 37 Arg-tRNA(Arg) + 61 Asn-tRNA(Asn) + 50 Asp-tRNA(Asp) + 8 Cys-tRNA(Cys) + 37 Gln-tRNA(Gln) + 65 Glu-tRNA(Glu) + 29 Gly-tRNA(Gly) + 19 His-tRNA(His) + 70 Ile-tRNA(Ile) + 89 Leu-tRNA(Leu) + 41 Lys-tRNA(Lys) + 12 Met-tRNA(Met) + 44 Phe-tRNA(Phe) + 46 Pro-tRNA(Pro) + 68 Ser-tRNA(Ser) + 44 Thr-tRNA(Thr) + 10 Trp-tRNA(Trp) + 34 Tyr-tRNA(Tyr) + 42 Val-tRNA(Val) => 3358 H+ + 3358 phosphate + 1679 ADP + 1679 GDP + 33 tRNA(Ala) + 37 tRNA(Arg) + 61 tRNA(Asn) + 50 tRNA(Asp) + 8 tRNA(Cys) + 37 tRNA(Gln) + 65 tRNA(Glu) + 29 tRNA(Gly) + 19 tRNA(His) + 70 tRNA(Ile) + 89 tRNA(Leu) + 41 tRNA(Lys) + 12 tRNA(Met) + 44 tRNA(Phe) + 46 tRNA(Pro) + 68 tRNA(Ser) + 44 tRNA(Thr) + 10 tRNA(Trp) + 34 tRNA(Tyr) + 42 tRNA(Val) + YML029W_peptide  (cytoplasm)

20346. r_YML055W_peptide_translation
   718 H2O + 359 ATP + 359 GTP + 11 Ala-tRNA(Ala) + 6 Arg-tRNA(Arg) + 10 Asn-tRNA(Asn) + 6 Asp-tRNA(Asp) + 6 Gln-tRNA(Gln) + 16 Glu-tRNA(Glu) + 8 Gly-tRNA(Gly) + His-tRNA(His) + 7 Ile-tRNA(Ile) + 21 Leu-tRNA(Leu) + 22 Lys-tRNA(Lys) + 2 Met-tRNA(Met) + 12 Phe-tRNA(Phe) + 4 Pro-tRNA(Pro) + 12 Ser-tRNA(Ser) + 5 Thr-tRNA(Thr) + 2 Trp-tRNA(Trp) + 13 Tyr-tRNA(Tyr) + 15 Val-tRNA(Val) => 718 H+ + 718 phosphate + 359 ADP + 359 GDP + 11 tRNA(Ala) + 6 tRNA(Arg) + 10 tRNA(Asn) + 6 tRNA(Asp) + 6 tRNA(Gln) + 16 tRNA(Glu) + 8 tRNA(Gly) + tRNA(His) + 7 tRNA(Ile) + 21 tRNA(Leu) + 22 tRNA(Lys) + 2 tRNA(Met) + 12 tRNA(Phe) + 4 tRNA(Pro) + 12 tRNA(Ser) + 5 tRNA(Thr) + 2 tRNA(Trp) + 13 tRNA(Tyr) + 15 tRNA(Val) + YML055W_peptide  (cytoplasm)

20347. r_YML077W_peptide_translation
   642 H2O + 321 ATP + 321 GTP + 6 Ala-tRNA(Ala) + 8 Arg-tRNA(Arg) + 12 Asn-tRNA(Asn) + 6 Asp-tRNA(Asp) + 3 Cys-tRNA(Cys) + 8 Gln-tRNA(Gln) + 7 Glu-tRNA(Glu) + 8 Gly-tRNA(Gly) + 3 His-tRNA(His) + 12 Ile-tRNA(Ile) + 13 Leu-tRNA(Leu) + 9 Lys-tRNA(Lys) + 5 Met-tRNA(Met) + 9 Phe-tRNA(Phe) + 2 Pro-tRNA(Pro) + 19 Ser-tRNA(Ser) + 9 Thr-tRNA(Thr) + 3 Trp-tRNA(Trp) + 10 Tyr-tRNA(Tyr) + 8 Val-tRNA(Val) => 642 H+ + 642 phosphate + 321 ADP + 321 GDP + 6 tRNA(Ala) + 8 tRNA(Arg) + 12 tRNA(Asn) + 6 tRNA(Asp) + 3 tRNA(Cys) + 8 tRNA(Gln) + 7 tRNA(Glu) + 8 tRNA(Gly) + 3 tRNA(His) + 12 tRNA(Ile) + 13 tRNA(Leu) + 9 tRNA(Lys) + 5 tRNA(Met) + 9 tRNA(Phe) + 2 tRNA(Pro) + 19 tRNA(Ser) + 9 tRNA(Thr) + 3 tRNA(Trp) + 10 tRNA(Tyr) + 8 tRNA(Val) + YML077W_peptide  (cytoplasm)

20348. r_YML105C_peptide_translation
   1098 H2O + 549 ATP + 549 GTP + 13 Ala-tRNA(Ala) + 17 Arg-tRNA(Arg) + 18 Asn-tRNA(Asn) + 14 Asp-tRNA(Asp) + 3 Cys-tRNA(Cys) + 7 Gln-tRNA(Gln) + 25 Glu-tRNA(Glu) + 15 Gly-tRNA(Gly) + 5 His-tRNA(His) + 17 Ile-tRNA(Ile) + 19 Leu-tRNA(Leu) + 29 Lys-tRNA(Lys) + 9 Met-tRNA(Met) + 14 Phe-tRNA(Phe) + 23 Pro-tRNA(Pro) + 14 Ser-tRNA(Ser) + 11 Thr-tRNA(Thr) + 6 Tyr-tRNA(Tyr) + 15 Val-tRNA(Val) => 1098 H+ + 1098 phosphate + 549 ADP + 549 GDP + 13 tRNA(Ala) + 17 tRNA(Arg) + 18 tRNA(Asn) + 14 tRNA(Asp) + 3 tRNA(Cys) + 7 tRNA(Gln) + 25 tRNA(Glu) + 15 tRNA(Gly) + 5 tRNA(His) + 17 tRNA(Ile) + 19 tRNA(Leu) + 29 tRNA(Lys) + 9 tRNA(Met) + 14 tRNA(Phe) + 23 tRNA(Pro) + 14 tRNA(Ser) + 11 tRNA(Thr) + 6 tRNA(Tyr) + 15 tRNA(Val) + YML105C_peptide  (cytoplasm)

20349. r_YMR022W_peptide_translation
   666 H2O + 333 ATP + 333 GTP + 7 Ala-tRNA(Ala) + 5 Arg-tRNA(Arg) + 9 Asn-tRNA(Asn) + 9 Asp-tRNA(Asp) + 3 Cys-tRNA(Cys) + 6 Gln-tRNA(Gln) + 12 Glu-tRNA(Glu) + 8 Gly-tRNA(Gly) + 2 His-tRNA(His) + 14 Ile-tRNA(Ile) + 18 Leu-tRNA(Leu) + 11 Lys-tRNA(Lys) + 5 Met-tRNA(Met) + 6 Phe-tRNA(Phe) + 18 Pro-tRNA(Pro) + 15 Ser-tRNA(Ser) + 4 Thr-tRNA(Thr) + 3 Trp-tRNA(Trp) + 4 Tyr-tRNA(Tyr) + 7 Val-tRNA(Val) => 666 H+ + 666 phosphate + 333 ADP + 333 GDP + 7 tRNA(Ala) + 5 tRNA(Arg) + 9 tRNA(Asn) + 9 tRNA(Asp) + 3 tRNA(Cys) + 6 tRNA(Gln) + 12 tRNA(Glu) + 8 tRNA(Gly) + 2 tRNA(His) + 14 tRNA(Ile) + 18 tRNA(Leu) + 11 tRNA(Lys) + 5 tRNA(Met) + 6 tRNA(Phe) + 18 tRNA(Pro) + 15 tRNA(Ser) + 4 tRNA(Thr) + 3 tRNA(Trp) + 4 tRNA(Tyr) + 7 tRNA(Val) + YMR022W_peptide  (cytoplasm)

20350. r_YMR149W_peptide_translation
   1150 H2O + 575 ATP + 575 GTP + 24 Ala-tRNA(Ala) + 8 Arg-tRNA(Arg) + 13 Asn-tRNA(Asn) + 10 Asp-tRNA(Asp) + 2 Cys-tRNA(Cys) + 7 Gln-tRNA(Gln) + 16 Glu-tRNA(Glu) + 13 Gly-tRNA(Gly) + 5 His-tRNA(His) + 29 Ile-tRNA(Ile) + 31 Leu-tRNA(Leu) + 17 Lys-tRNA(Lys) + 5 Met-tRNA(Met) + 22 Phe-tRNA(Phe) + 15 Pro-tRNA(Pro) + 21 Ser-tRNA(Ser) + 20 Thr-tRNA(Thr) + Trp-tRNA(Trp) + 7 Tyr-tRNA(Tyr) + 21 Val-tRNA(Val) => 1150 H+ + 1150 phosphate + 575 ADP + 575 GDP + 24 tRNA(Ala) + 8 tRNA(Arg) + 13 tRNA(Asn) + 10 tRNA(Asp) + 2 tRNA(Cys) + 7 tRNA(Gln) + 16 tRNA(Glu) + 13 tRNA(Gly) + 5 tRNA(His) + 29 tRNA(Ile) + 31 tRNA(Leu) + 17 tRNA(Lys) + 5 tRNA(Met) + 22 tRNA(Phe) + 15 tRNA(Pro) + 21 tRNA(Ser) + 20 tRNA(Thr) + tRNA(Trp) + 7 tRNA(Tyr) + 21 tRNA(Val) + YMR149W_peptide  (cytoplasm)

20351. r_YMR264W_peptide_translation
   818 H2O + 409 ATP + 409 GTP + 13 Ala-tRNA(Ala) + 14 Arg-tRNA(Arg) + 16 Asn-tRNA(Asn) + 11 Asp-tRNA(Asp) + Cys-tRNA(Cys) + 11 Gln-tRNA(Gln) + 15 Glu-tRNA(Glu) + 14 Gly-tRNA(Gly) + 5 His-tRNA(His) + 6 Ile-tRNA(Ile) + 23 Leu-tRNA(Leu) + 10 Lys-tRNA(Lys) + 6 Met-tRNA(Met) + 10 Phe-tRNA(Phe) + 10 Pro-tRNA(Pro) + 13 Ser-tRNA(Ser) + 11 Thr-tRNA(Thr) + Trp-tRNA(Trp) + 2 Tyr-tRNA(Tyr) + 12 Val-tRNA(Val) => 818 H+ + 818 phosphate + 409 ADP + 409 GDP + 13 tRNA(Ala) + 14 tRNA(Arg) + 16 tRNA(Asn) + 11 tRNA(Asp) + tRNA(Cys) + 11 tRNA(Gln) + 15 tRNA(Glu) + 14 tRNA(Gly) + 5 tRNA(His) + 6 tRNA(Ile) + 23 tRNA(Leu) + 10 tRNA(Lys) + 6 tRNA(Met) + 10 tRNA(Phe) + 10 tRNA(Pro) + 13 tRNA(Ser) + 11 tRNA(Thr) + tRNA(Trp) + 2 tRNA(Tyr) + 12 tRNA(Val) + YMR264W_peptide  (cytoplasm)

20352. r_YMR276W_peptide_translation
   1498 H2O + 749 ATP + 749 GTP + 50 Ala-tRNA(Ala) + 13 Arg-tRNA(Arg) + 36 Asn-tRNA(Asn) + 20 Asp-tRNA(Asp) + 27 Gln-tRNA(Gln) + 13 Glu-tRNA(Glu) + 33 Gly-tRNA(Gly) + 5 His-tRNA(His) + 10 Ile-tRNA(Ile) + 27 Leu-tRNA(Leu) + 8 Lys-tRNA(Lys) + 23 Met-tRNA(Met) + 15 Phe-tRNA(Phe) + 27 Pro-tRNA(Pro) + 32 Ser-tRNA(Ser) + 18 Thr-tRNA(Thr) + Trp-tRNA(Trp) + 5 Tyr-tRNA(Tyr) + 11 Val-tRNA(Val) => 1498 H+ + 1498 phosphate + 749 ADP + 749 GDP + 50 tRNA(Ala) + 13 tRNA(Arg) + 36 tRNA(Asn) + 20 tRNA(Asp) + 27 tRNA(Gln) + 13 tRNA(Glu) + 33 tRNA(Gly) + 5 tRNA(His) + 10 tRNA(Ile) + 27 tRNA(Leu) + 8 tRNA(Lys) + 23 tRNA(Met) + 15 tRNA(Phe) + 27 tRNA(Pro) + 32 tRNA(Ser) + 18 tRNA(Thr) + tRNA(Trp) + 5 tRNA(Tyr) + 11 tRNA(Val) + YMR276W_peptide  (cytoplasm)

20353. r_YNL064C_peptide_translation
   1642 H2O + 821 ATP + 821 GTP + 30 Ala-tRNA(Ala) + 19 Arg-tRNA(Arg) + 10 Asn-tRNA(Asn) + 28 Asp-tRNA(Asp) + 11 Cys-tRNA(Cys) + 14 Gln-tRNA(Gln) + 37 Glu-tRNA(Glu) + 50 Gly-tRNA(Gly) + 7 His-tRNA(His) + 28 Ile-tRNA(Ile) + 20 Leu-tRNA(Leu) + 41 Lys-tRNA(Lys) + 7 Met-tRNA(Met) + 19 Phe-tRNA(Phe) + 23 Pro-tRNA(Pro) + 16 Ser-tRNA(Ser) + 13 Thr-tRNA(Thr) + Trp-tRNA(Trp) + 11 Tyr-tRNA(Tyr) + 25 Val-tRNA(Val) => 1642 H+ + 1642 phosphate + 821 ADP + 821 GDP + 30 tRNA(Ala) + 19 tRNA(Arg) + 10 tRNA(Asn) + 28 tRNA(Asp) + 11 tRNA(Cys) + 14 tRNA(Gln) + 37 tRNA(Glu) + 50 tRNA(Gly) + 7 tRNA(His) + 28 tRNA(Ile) + 20 tRNA(Leu) + 41 tRNA(Lys) + 7 tRNA(Met) + 19 tRNA(Phe) + 23 tRNA(Pro) + 16 tRNA(Ser) + 13 tRNA(Thr) + tRNA(Trp) + 11 tRNA(Tyr) + 25 tRNA(Val) + YNL064C_peptide  (cytoplasm)

20354. r_YNL287W_peptide_translation
   3746 H2O + 1873 ATP + 1873 GTP + 63 Ala-tRNA(Ala) + 35 Arg-tRNA(Arg) + 58 Asn-tRNA(Asn) + 59 Asp-tRNA(Asp) + 11 Cys-tRNA(Cys) + 35 Gln-tRNA(Gln) + 69 Glu-tRNA(Glu) + 25 Gly-tRNA(Gly) + 14 His-tRNA(His) + 68 Ile-tRNA(Ile) + 111 Leu-tRNA(Leu) + 59 Lys-tRNA(Lys) + 13 Met-tRNA(Met) + 49 Phe-tRNA(Phe) + 34 Pro-tRNA(Pro) + 97 Ser-tRNA(Ser) + 53 Thr-tRNA(Thr) + 2 Trp-tRNA(Trp) + 23 Tyr-tRNA(Tyr) + 58 Val-tRNA(Val) => 3746 H+ + 3746 phosphate + 1873 ADP + 1873 GDP + 63 tRNA(Ala) + 35 tRNA(Arg) + 58 tRNA(Asn) + 59 tRNA(Asp) + 11 tRNA(Cys) + 35 tRNA(Gln) + 69 tRNA(Glu) + 25 tRNA(Gly) + 14 tRNA(His) + 68 tRNA(Ile) + 111 tRNA(Leu) + 59 tRNA(Lys) + 13 tRNA(Met) + 49 tRNA(Phe) + 34 tRNA(Pro) + 97 tRNA(Ser) + 53 tRNA(Thr) + 2 tRNA(Trp) + 23 tRNA(Tyr) + 58 tRNA(Val) + YNL287W_peptide  (cytoplasm)

20355. r_YNR006W_peptide_translation
   2494 H2O + 1247 ATP + 1247 GTP + 30 Ala-tRNA(Ala) + 33 Arg-tRNA(Arg) + 30 Asn-tRNA(Asn) + 39 Asp-tRNA(Asp) + 10 Cys-tRNA(Cys) + 40 Gln-tRNA(Gln) + 64 Glu-tRNA(Glu) + 11 Gly-tRNA(Gly) + 12 His-tRNA(His) + 37 Ile-tRNA(Ile) + 52 Leu-tRNA(Leu) + 47 Lys-tRNA(Lys) + 12 Met-tRNA(Met) + 12 Phe-tRNA(Phe) + 48 Pro-tRNA(Pro) + 68 Ser-tRNA(Ser) + 27 Thr-tRNA(Thr) + 2 Trp-tRNA(Trp) + 19 Tyr-tRNA(Tyr) + 30 Val-tRNA(Val) => 2494 H+ + 2494 phosphate + 1247 ADP + 1247 GDP + 30 tRNA(Ala) + 33 tRNA(Arg) + 30 tRNA(Asn) + 39 tRNA(Asp) + 10 tRNA(Cys) + 40 tRNA(Gln) + 64 tRNA(Glu) + 11 tRNA(Gly) + 12 tRNA(His) + 37 tRNA(Ile) + 52 tRNA(Leu) + 47 tRNA(Lys) + 12 tRNA(Met) + 12 tRNA(Phe) + 48 tRNA(Pro) + 68 tRNA(Ser) + 27 tRNA(Thr) + 2 tRNA(Trp) + 19 tRNA(Tyr) + 30 tRNA(Val) + YNR006W_peptide  (cytoplasm)

20356. r_YNR026C_peptide_translation
   1890 H2O + 945 ATP + 945 GTP + 31 Ala-tRNA(Ala) + 10 Arg-tRNA(Arg) + 30 Asn-tRNA(Asn) + 33 Asp-tRNA(Asp) + 3 Cys-tRNA(Cys) + 8 Gln-tRNA(Gln) + 22 Glu-tRNA(Glu) + 28 Gly-tRNA(Gly) + 11 His-tRNA(His) + 39 Ile-tRNA(Ile) + 37 Leu-tRNA(Leu) + 41 Lys-tRNA(Lys) + 8 Met-tRNA(Met) + 23 Phe-tRNA(Phe) + 10 Pro-tRNA(Pro) + 46 Ser-tRNA(Ser) + 42 Thr-tRNA(Thr) + Trp-tRNA(Trp) + 14 Tyr-tRNA(Tyr) + 35 Val-tRNA(Val) => 1890 H+ + 1890 phosphate + 945 ADP + 945 GDP + 31 tRNA(Ala) + 10 tRNA(Arg) + 30 tRNA(Asn) + 33 tRNA(Asp) + 3 tRNA(Cys) + 8 tRNA(Gln) + 22 tRNA(Glu) + 28 tRNA(Gly) + 11 tRNA(His) + 39 tRNA(Ile) + 37 tRNA(Leu) + 41 tRNA(Lys) + 8 tRNA(Met) + 23 tRNA(Phe) + 10 tRNA(Pro) + 46 tRNA(Ser) + 42 tRNA(Thr) + tRNA(Trp) + 14 tRNA(Tyr) + 35 tRNA(Val) + YNR026C_peptide  (cytoplasm)

20357. r_YOL013C_peptide_translation
   2210 H2O + 1105 ATP + 1105 GTP + 14 Ala-tRNA(Ala) + 21 Arg-tRNA(Arg) + 33 Asn-tRNA(Asn) + 36 Asp-tRNA(Asp) + 9 Cys-tRNA(Cys) + 27 Gln-tRNA(Gln) + 27 Glu-tRNA(Glu) + 17 Gly-tRNA(Gly) + 14 His-tRNA(His) + 41 Ile-tRNA(Ile) + 71 Leu-tRNA(Leu) + 27 Lys-tRNA(Lys) + 15 Met-tRNA(Met) + 33 Phe-tRNA(Phe) + 19 Pro-tRNA(Pro) + 41 Ser-tRNA(Ser) + 52 Thr-tRNA(Thr) + 9 Trp-tRNA(Trp) + 13 Tyr-tRNA(Tyr) + 33 Val-tRNA(Val) => 2210 H+ + 2210 phosphate + 1105 ADP + 1105 GDP + 14 tRNA(Ala) + 21 tRNA(Arg) + 33 tRNA(Asn) + 36 tRNA(Asp) + 9 tRNA(Cys) + 27 tRNA(Gln) + 27 tRNA(Glu) + 17 tRNA(Gly) + 14 tRNA(His) + 41 tRNA(Ile) + 71 tRNA(Leu) + 27 tRNA(Lys) + 15 tRNA(Met) + 33 tRNA(Phe) + 19 tRNA(Pro) + 41 tRNA(Ser) + 52 tRNA(Thr) + 9 tRNA(Trp) + 13 tRNA(Tyr) + 33 tRNA(Val) + YOL013C_peptide  (cytoplasm)

20358. r_YOL031C_peptide_translation
   1690 H2O + 845 ATP + 845 GTP + 17 Ala-tRNA(Ala) + 20 Arg-tRNA(Arg) + 37 Asn-tRNA(Asn) + 30 Asp-tRNA(Asp) + 4 Cys-tRNA(Cys) + 14 Gln-tRNA(Gln) + 32 Glu-tRNA(Glu) + 14 Gly-tRNA(Gly) + 11 His-tRNA(His) + 38 Ile-tRNA(Ile) + 49 Leu-tRNA(Leu) + 28 Lys-tRNA(Lys) + 10 Met-tRNA(Met) + 18 Phe-tRNA(Phe) + 16 Pro-tRNA(Pro) + 41 Ser-tRNA(Ser) + 15 Thr-tRNA(Thr) + 4 Trp-tRNA(Trp) + 9 Tyr-tRNA(Tyr) + 15 Val-tRNA(Val) => 1690 H+ + 1690 phosphate + 845 ADP + 845 GDP + 17 tRNA(Ala) + 20 tRNA(Arg) + 37 tRNA(Asn) + 30 tRNA(Asp) + 4 tRNA(Cys) + 14 tRNA(Gln) + 32 tRNA(Glu) + 14 tRNA(Gly) + 11 tRNA(His) + 38 tRNA(Ile) + 49 tRNA(Leu) + 28 tRNA(Lys) + 10 tRNA(Met) + 18 tRNA(Phe) + 16 tRNA(Pro) + 41 tRNA(Ser) + 15 tRNA(Thr) + 4 tRNA(Trp) + 9 tRNA(Tyr) + 15 tRNA(Val) + YOL031C_peptide  (cytoplasm)

20359. r_YOL111C_peptide_translation
   854 H2O + 427 ATP + 427 GTP + 15 Ala-tRNA(Ala) + 3 Arg-tRNA(Arg) + 10 Asn-tRNA(Asn) + 10 Asp-tRNA(Asp) + 12 Gln-tRNA(Gln) + 14 Glu-tRNA(Glu) + 5 Gly-tRNA(Gly) + 7 His-tRNA(His) + 11 Ile-tRNA(Ile) + 26 Leu-tRNA(Leu) + 26 Lys-tRNA(Lys) + 4 Met-tRNA(Met) + 6 Phe-tRNA(Phe) + 17 Pro-tRNA(Pro) + 17 Ser-tRNA(Ser) + 15 Thr-tRNA(Thr) + 2 Trp-tRNA(Trp) + 3 Tyr-tRNA(Tyr) + 10 Val-tRNA(Val) => 854 H+ + 854 phosphate + 427 ADP + 427 GDP + 15 tRNA(Ala) + 3 tRNA(Arg) + 10 tRNA(Asn) + 10 tRNA(Asp) + 12 tRNA(Gln) + 14 tRNA(Glu) + 5 tRNA(Gly) + 7 tRNA(His) + 11 tRNA(Ile) + 26 tRNA(Leu) + 26 tRNA(Lys) + 4 tRNA(Met) + 6 tRNA(Phe) + 17 tRNA(Pro) + 17 tRNA(Ser) + 15 tRNA(Thr) + 2 tRNA(Trp) + 3 tRNA(Tyr) + 10 tRNA(Val) + YOL111C_peptide  (cytoplasm)

20360. r_YOR007C_peptide_translation
   1390 H2O + 695 ATP + 695 GTP + 45 Ala-tRNA(Ala) + 9 Arg-tRNA(Arg) + 24 Asn-tRNA(Asn) + 24 Asp-tRNA(Asp) + Cys-tRNA(Cys) + 16 Gln-tRNA(Gln) + 31 Glu-tRNA(Glu) + 28 Gly-tRNA(Gly) + 2 His-tRNA(His) + 17 Ile-tRNA(Ile) + 25 Leu-tRNA(Leu) + 28 Lys-tRNA(Lys) + 16 Met-tRNA(Met) + 8 Phe-tRNA(Phe) + 13 Pro-tRNA(Pro) + 29 Ser-tRNA(Ser) + 8 Thr-tRNA(Thr) + 11 Tyr-tRNA(Tyr) + 12 Val-tRNA(Val) => 1390 H+ + 1390 phosphate + 695 ADP + 695 GDP + 45 tRNA(Ala) + 9 tRNA(Arg) + 24 tRNA(Asn) + 24 tRNA(Asp) + tRNA(Cys) + 16 tRNA(Gln) + 31 tRNA(Glu) + 28 tRNA(Gly) + 2 tRNA(His) + 17 tRNA(Ile) + 25 tRNA(Leu) + 28 tRNA(Lys) + 16 tRNA(Met) + 8 tRNA(Phe) + 13 tRNA(Pro) + 29 tRNA(Ser) + 8 tRNA(Thr) + 11 tRNA(Tyr) + 12 tRNA(Val) + YOR007C_peptide  (cytoplasm)

20361. r_YOR036W_peptide_translation
   1158 H2O + 579 ATP + 579 GTP + 18 Ala-tRNA(Ala) + 18 Arg-tRNA(Arg) + 16 Asn-tRNA(Asn) + 16 Asp-tRNA(Asp) + 23 Gln-tRNA(Gln) + 31 Glu-tRNA(Glu) + 12 Gly-tRNA(Gly) + 24 Ile-tRNA(Ile) + 24 Leu-tRNA(Leu) + 18 Lys-tRNA(Lys) + 8 Met-tRNA(Met) + 14 Phe-tRNA(Phe) + 3 Pro-tRNA(Pro) + 23 Ser-tRNA(Ser) + 13 Thr-tRNA(Thr) + 2 Trp-tRNA(Trp) + 5 Tyr-tRNA(Tyr) + 21 Val-tRNA(Val) => 1158 H+ + 1158 phosphate + 579 ADP + 579 GDP + 18 tRNA(Ala) + 18 tRNA(Arg) + 16 tRNA(Asn) + 16 tRNA(Asp) + 23 tRNA(Gln) + 31 tRNA(Glu) + 12 tRNA(Gly) + 24 tRNA(Ile) + 24 tRNA(Leu) + 18 tRNA(Lys) + 8 tRNA(Met) + 14 tRNA(Phe) + 3 tRNA(Pro) + 23 tRNA(Ser) + 13 tRNA(Thr) + 2 tRNA(Trp) + 5 tRNA(Tyr) + 21 tRNA(Val) + YOR036W_peptide  (cytoplasm)

20362. r_YOR069W_peptide_translation
   2706 H2O + 1353 ATP + 1353 GTP + 39 Ala-tRNA(Ala) + 32 Arg-tRNA(Arg) + 44 Asn-tRNA(Asn) + 46 Asp-tRNA(Asp) + 2 Cys-tRNA(Cys) + 27 Gln-tRNA(Gln) + 70 Glu-tRNA(Glu) + 29 Gly-tRNA(Gly) + 9 His-tRNA(His) + 36 Ile-tRNA(Ile) + 60 Leu-tRNA(Leu) + 59 Lys-tRNA(Lys) + 12 Met-tRNA(Met) + 32 Phe-tRNA(Phe) + 25 Pro-tRNA(Pro) + 70 Ser-tRNA(Ser) + 35 Thr-tRNA(Thr) + 6 Trp-tRNA(Trp) + 12 Tyr-tRNA(Tyr) + 31 Val-tRNA(Val) => 2706 H+ + 2706 phosphate + 1353 ADP + 1353 GDP + 39 tRNA(Ala) + 32 tRNA(Arg) + 44 tRNA(Asn) + 46 tRNA(Asp) + 2 tRNA(Cys) + 27 tRNA(Gln) + 70 tRNA(Glu) + 29 tRNA(Gly) + 9 tRNA(His) + 36 tRNA(Ile) + 60 tRNA(Leu) + 59 tRNA(Lys) + 12 tRNA(Met) + 32 tRNA(Phe) + 25 tRNA(Pro) + 70 tRNA(Ser) + 35 tRNA(Thr) + 6 tRNA(Trp) + 12 tRNA(Tyr) + 31 tRNA(Val) + YOR069W_peptide  (cytoplasm)

20363. r_YOR085W_peptide_translation
   1406 H2O + 703 ATP + 703 GTP + 26 Ala-tRNA(Ala) + 7 Arg-tRNA(Arg) + 14 Asn-tRNA(Asn) + 12 Asp-tRNA(Asp) + 5 Cys-tRNA(Cys) + 13 Gln-tRNA(Gln) + 12 Glu-tRNA(Glu) + 8 Gly-tRNA(Gly) + 7 His-tRNA(His) + 35 Ile-tRNA(Ile) + 37 Leu-tRNA(Leu) + 21 Lys-tRNA(Lys) + 10 Met-tRNA(Met) + 33 Phe-tRNA(Phe) + 21 Pro-tRNA(Pro) + 34 Ser-tRNA(Ser) + 23 Thr-tRNA(Thr) + 4 Trp-tRNA(Trp) + 9 Tyr-tRNA(Tyr) + 20 Val-tRNA(Val) => 1406 H+ + 1406 phosphate + 703 ADP + 703 GDP + 26 tRNA(Ala) + 7 tRNA(Arg) + 14 tRNA(Asn) + 12 tRNA(Asp) + 5 tRNA(Cys) + 13 tRNA(Gln) + 12 tRNA(Glu) + 8 tRNA(Gly) + 7 tRNA(His) + 35 tRNA(Ile) + 37 tRNA(Leu) + 21 tRNA(Lys) + 10 tRNA(Met) + 33 tRNA(Phe) + 21 tRNA(Pro) + 34 tRNA(Ser) + 23 tRNA(Thr) + 4 tRNA(Trp) + 9 tRNA(Tyr) + 20 tRNA(Val) + YOR085W_peptide  (cytoplasm)

20364. r_YOR103C_peptide_translation
   526 H2O + 263 ATP + 263 GTP + 11 Ala-tRNA(Ala) + 4 Arg-tRNA(Arg) + 6 Asn-tRNA(Asn) + 3 Asp-tRNA(Asp) + 5 Cys-tRNA(Cys) + 5 Gln-tRNA(Gln) + 3 Glu-tRNA(Glu) + 4 Gly-tRNA(Gly) + 2 His-tRNA(His) + 12 Ile-tRNA(Ile) + 16 Leu-tRNA(Leu) + 9 Lys-tRNA(Lys) + 3 Met-tRNA(Met) + 17 Phe-tRNA(Phe) + 5 Pro-tRNA(Pro) + 8 Ser-tRNA(Ser) + 8 Thr-tRNA(Thr) + 2 Tyr-tRNA(Tyr) + 8 Val-tRNA(Val) => 526 H+ + 526 phosphate + 263 ADP + 263 GDP + 11 tRNA(Ala) + 4 tRNA(Arg) + 6 tRNA(Asn) + 3 tRNA(Asp) + 5 tRNA(Cys) + 5 tRNA(Gln) + 3 tRNA(Glu) + 4 tRNA(Gly) + 2 tRNA(His) + 12 tRNA(Ile) + 16 tRNA(Leu) + 9 tRNA(Lys) + 3 tRNA(Met) + 17 tRNA(Phe) + 5 tRNA(Pro) + 8 tRNA(Ser) + 8 tRNA(Thr) + 2 tRNA(Tyr) + 8 tRNA(Val) + YOR103C_peptide  (cytoplasm)

20365. r_YOR106W_peptide_translation
   1138 H2O + 569 ATP + 569 GTP + 9 Ala-tRNA(Ala) + 13 Arg-tRNA(Arg) + 16 Asn-tRNA(Asn) + 11 Asp-tRNA(Asp) + 4 Cys-tRNA(Cys) + 35 Gln-tRNA(Gln) + 26 Glu-tRNA(Glu) + 10 Gly-tRNA(Gly) + 10 His-tRNA(His) + 23 Ile-tRNA(Ile) + 25 Leu-tRNA(Leu) + 22 Lys-tRNA(Lys) + 4 Met-tRNA(Met) + 8 Phe-tRNA(Phe) + 8 Pro-tRNA(Pro) + 26 Ser-tRNA(Ser) + 16 Thr-tRNA(Thr) + 4 Tyr-tRNA(Tyr) + 14 Val-tRNA(Val) => 1138 H+ + 1138 phosphate + 569 ADP + 569 GDP + 9 tRNA(Ala) + 13 tRNA(Arg) + 16 tRNA(Asn) + 11 tRNA(Asp) + 4 tRNA(Cys) + 35 tRNA(Gln) + 26 tRNA(Glu) + 10 tRNA(Gly) + 10 tRNA(His) + 23 tRNA(Ile) + 25 tRNA(Leu) + 22 tRNA(Lys) + 4 tRNA(Met) + 8 tRNA(Phe) + 8 tRNA(Pro) + 26 tRNA(Ser) + 16 tRNA(Thr) + 4 tRNA(Tyr) + 14 tRNA(Val) + YOR106W_peptide  (cytoplasm)

20366. r_YOR115C_peptide_translation
   1078 H2O + 539 ATP + 539 GTP + 7 Ala-tRNA(Ala) + 12 Arg-tRNA(Arg) + 17 Asn-tRNA(Asn) + 12 Asp-tRNA(Asp) + 2 Cys-tRNA(Cys) + 17 Gln-tRNA(Gln) + 22 Glu-tRNA(Glu) + 13 Gly-tRNA(Gly) + 8 His-tRNA(His) + 24 Ile-tRNA(Ile) + 27 Leu-tRNA(Leu) + 17 Lys-tRNA(Lys) + 10 Met-tRNA(Met) + 12 Phe-tRNA(Phe) + 13 Pro-tRNA(Pro) + 24 Ser-tRNA(Ser) + 9 Thr-tRNA(Thr) + Trp-tRNA(Trp) + 7 Tyr-tRNA(Tyr) + 15 Val-tRNA(Val) => 1078 H+ + 1078 phosphate + 539 ADP + 539 GDP + 7 tRNA(Ala) + 12 tRNA(Arg) + 17 tRNA(Asn) + 12 tRNA(Asp) + 2 tRNA(Cys) + 17 tRNA(Gln) + 22 tRNA(Glu) + 13 tRNA(Gly) + 8 tRNA(His) + 24 tRNA(Ile) + 27 tRNA(Leu) + 17 tRNA(Lys) + 10 tRNA(Met) + 12 tRNA(Phe) + 13 tRNA(Pro) + 24 tRNA(Ser) + 9 tRNA(Thr) + tRNA(Trp) + 7 tRNA(Tyr) + 15 tRNA(Val) + YOR115C_peptide  (cytoplasm)

20367. r_YOR164C_peptide_translation
   1254 H2O + 627 ATP + 627 GTP + 18 Ala-tRNA(Ala) + 9 Arg-tRNA(Arg) + 15 Asn-tRNA(Asn) + 22 Asp-tRNA(Asp) + 2 Cys-tRNA(Cys) + 12 Gln-tRNA(Gln) + 24 Glu-tRNA(Glu) + 15 Gly-tRNA(Gly) + 7 His-tRNA(His) + 20 Ile-tRNA(Ile) + 36 Leu-tRNA(Leu) + 24 Lys-tRNA(Lys) + 7 Met-tRNA(Met) + 24 Phe-tRNA(Phe) + 6 Pro-tRNA(Pro) + 23 Ser-tRNA(Ser) + 11 Thr-tRNA(Thr) + 3 Trp-tRNA(Trp) + 19 Tyr-tRNA(Tyr) + 16 Val-tRNA(Val) => 1254 H+ + 1254 phosphate + 627 ADP + 627 GDP + 18 tRNA(Ala) + 9 tRNA(Arg) + 15 tRNA(Asn) + 22 tRNA(Asp) + 2 tRNA(Cys) + 12 tRNA(Gln) + 24 tRNA(Glu) + 15 tRNA(Gly) + 7 tRNA(His) + 20 tRNA(Ile) + 36 tRNA(Leu) + 24 tRNA(Lys) + 7 tRNA(Met) + 24 tRNA(Phe) + 6 tRNA(Pro) + 23 tRNA(Ser) + 11 tRNA(Thr) + 3 tRNA(Trp) + 19 tRNA(Tyr) + 16 tRNA(Val) + YOR164C_peptide  (cytoplasm)

20368. r_YOR254C_peptide_translation
   2658 H2O + 1329 ATP + 1329 GTP + 34 Ala-tRNA(Ala) + 23 Arg-tRNA(Arg) + 31 Asn-tRNA(Asn) + 55 Asp-tRNA(Asp) + 7 Cys-tRNA(Cys) + 24 Gln-tRNA(Gln) + 44 Glu-tRNA(Glu) + 28 Gly-tRNA(Gly) + 13 His-tRNA(His) + 51 Ile-tRNA(Ile) + 63 Leu-tRNA(Leu) + 52 Lys-tRNA(Lys) + 10 Met-tRNA(Met) + 35 Phe-tRNA(Phe) + 36 Pro-tRNA(Pro) + 49 Ser-tRNA(Ser) + 43 Thr-tRNA(Thr) + 8 Trp-tRNA(Trp) + 21 Tyr-tRNA(Tyr) + 37 Val-tRNA(Val) => 2658 H+ + 2658 phosphate + 1329 ADP + 1329 GDP + 34 tRNA(Ala) + 23 tRNA(Arg) + 31 tRNA(Asn) + 55 tRNA(Asp) + 7 tRNA(Cys) + 24 tRNA(Gln) + 44 tRNA(Glu) + 28 tRNA(Gly) + 13 tRNA(His) + 51 tRNA(Ile) + 63 tRNA(Leu) + 52 tRNA(Lys) + 10 tRNA(Met) + 35 tRNA(Phe) + 36 tRNA(Pro) + 49 tRNA(Ser) + 43 tRNA(Thr) + 8 tRNA(Trp) + 21 tRNA(Tyr) + 37 tRNA(Val) + YOR254C_peptide  (cytoplasm)

20369. r_YPL010W_peptide_translation
   762 H2O + 381 ATP + 381 GTP + 10 Ala-tRNA(Ala) + 6 Arg-tRNA(Arg) + 8 Asn-tRNA(Asn) + 13 Asp-tRNA(Asp) + 15 Gln-tRNA(Gln) + 15 Glu-tRNA(Glu) + 10 Gly-tRNA(Gly) + 4 His-tRNA(His) + 15 Ile-tRNA(Ile) + 24 Leu-tRNA(Leu) + 14 Lys-tRNA(Lys) + 5 Met-tRNA(Met) + 7 Phe-tRNA(Phe) + 5 Pro-tRNA(Pro) + 13 Ser-tRNA(Ser) + 7 Thr-tRNA(Thr) + Trp-tRNA(Trp) + 9 Tyr-tRNA(Tyr) + 9 Val-tRNA(Val) => 762 H+ + 762 phosphate + 381 ADP + 381 GDP + 10 tRNA(Ala) + 6 tRNA(Arg) + 8 tRNA(Asn) + 13 tRNA(Asp) + 15 tRNA(Gln) + 15 tRNA(Glu) + 10 tRNA(Gly) + 4 tRNA(His) + 15 tRNA(Ile) + 24 tRNA(Leu) + 14 tRNA(Lys) + 5 tRNA(Met) + 7 tRNA(Phe) + 5 tRNA(Pro) + 13 tRNA(Ser) + 7 tRNA(Thr) + tRNA(Trp) + 9 tRNA(Tyr) + 9 tRNA(Val) + YPL010W_peptide  (cytoplasm)